One subsystem of blankName (saracardoso/Metabolic_Models), a genome-scale metabolic model of Homo sapiens: 12 reactions and 6 genes.

1. MAR02281, EC 1.14.19.1
   H+ + myristoyl-CoA + NADPH + O2 => (9E)-tetradecenoyl-CoA + 2 H2O + NADP+  (cytosol)
   Genes: SCD or SCD5

2. MAR02282, EC 1.14.19.1
   H+ + myristoyl-CoA + NADPH + O2 => (7Z)-tetradecenoyl-CoA + 2 H2O + NADP+  (cytosol)
   Genes: SCD or SCD5

3. MAR02284, EC 1.14.19.1
   H+ + myristoyl-CoA + NADPH + O2 => 5-tetradecenoyl-CoA + 2 H2O + NADP+  (cytosol)
   Genes: SCD or SCD5

4. MAR02286, EC 1.14.19.1
   H+ + NADPH + O2 + palmitoyl-CoA => 2 H2O + NADP+ + palmitoleoyl-CoA  (cytosol)
   Genes: SCD or SCD5

5. MAR02287, EC 1.14.19.1
   H+ + NADPH + O2 + palmitoyl-CoA => 7-hexadecenoyl-CoA + 2 H2O + NADP+  (cytosol)
   Genes: SCD or SCD5

6. MAR02292, EC 1.14.19.1
   H+ + NADPH + O2 + stearoyl-CoA => (13Z)-octadecenoyl-CoA + 2 H2O + NADP+  (cytosol)
   Genes: SCD or SCD5

7. MAR02293, EC 1.14.19.1
   H+ + NADPH + O2 + stearoyl-CoA => cis-vaccenoyl-CoA + 2 H2O + NADP+  (cytosol)
   Genes: SCD or SCD5

8. MAR02294, EC 1.14.19.1
   H+ + NADPH + O2 + stearoyl-CoA => 2 H2O + NADP+ + oleoyl-CoA  (cytosol)
   Genes: SCD or SCD5 or FADS6 Closed in the default model.

9. MAR02359, EC 1.14.19.-
   H+ + NADPH + O2 + oleoyl-CoA => (6Z,9Z)-octadecadienoyl-CoA + 2 H2O + NADP+  (cytosol)
   Genes: FADS2 or FADS1 or FADS3 Closed in the default model.

10. MAR02295, EC 1.14.19.1
   H+ + NADPH + O2 + stearoyl-CoA => (9E)-octadecenoyl-CoA + 2 H2O + NADP+  (cytosol)
   Genes: SCD or SCD5

11. MAR02296, EC 1.14.19.1
   H+ + NADPH + O2 + stearoyl-CoA => (7Z)-octadecenoyl-CoA + 2 H2O + NADP+  (cytosol)
   Genes: SCD or SCD5

12. MAR02365, EC 1.14.19.-
   (8Z,11Z)-eicosadienoyl-CoA + H+ + NADPH + O2 => (5Z,8Z,11Z)-eicosatrienoyl-CoA + 2 H2O + NADP+  (cytosol)
   Genes: FADS2 or FADS1 or FADS3 Closed in the default model.

Genes: SCD, SCD5, FADS6, FADS2, FADS1, FADS3

Subsystem: Fatty acid desaturation (even-chain)